# Ubiquinone and other terpenoid-quinone biosynthesis - Mycobacterium sp. JLS
KEGG pathway mjl00130
Organism: Mycobacterium sp. JLS (Prokaryotes > Bacteria > Actinomycetota > Mycobacterium)
Derived from the reference map by orthology, which does not show that the pathway is active here.
Class: Metabolism > Metabolism of cofactors and vitamins

[Menaquinone biosynthesis, chorismate (+ polyprenyl-PP) => menaquinol (module M00116, partly present)]
Step 1: Chorismate <=> Isochorismate (R01717, EC 5.4.4.2). Catalysed by isochorismate synthase: Mjls_1421.
Step 2: Isochorismate => 2-Succinyl-5-enolpyruvyl-6-hydroxy-3-cyclohexene-1-carboxylate. Isochorismate + 2-Oxoglutarate <=> 2-Succinyl-5-enolpyruvyl-6-hydroxy-3-cyclohexene-1-carboxylate + CO2 (R08165, EC 2.2.1.9). Catalysed by 2-succinyl-5-enolpyruvyl-6-hydroxy-3-cyclohexene-1-carboxylate synthase: Mjls_0745.
Step 3: 2-Succinyl-5-enolpyruvyl-6-hydroxy-3-cyclohexene-1-carboxylate => (1R,6R)-6-Hydroxy-2-succinylcyclohexa-2,4-diene-1-carboxylate. Reaction R08166. No gene is listed for this step.
Step 4: (1R,6R)-6-Hydroxy-2-succinylcyclohexa-2,4-diene-1-carboxylate => 2-Succinylbenzoate. 2-Succinylbenzoate + H2O <=> (1R,6R)-6-Hydroxy-2-succinylcyclohexa-2,4-diene-1-carboxylate (R04031, EC 4.2.1.113). Catalysed by o-succinylbenzoate synthase: Mjls_0738.
Step 5: 2-Succinylbenzoate => 2-Succinylbenzoyl-CoA. ATP + 2-Succinylbenzoate + CoA <=> AMP + Diphosphate + 2-Succinylbenzoyl-CoA (R04030, EC 6.2.1.26). Catalysed by o-succinylbenzoate---CoA ligase: Mjls_0720.
Step 6: 2-Succinylbenzoyl-CoA <=> 1,4-Dihydroxy-2-naphthoyl-CoA. 2-Succinylbenzoyl-CoA <=> 1,4-Dihydroxy-2-naphthoyl-CoA + H2O (R07263, EC 4.1.3.36). Catalysed by naphthoate synthase: Mjls_0729.
Step 7: 1,4-Dihydroxy-2-naphthoyl-CoA => 1,4-Dihydroxy-2-naphthoate. 1,4-Dihydroxy-2-naphthoyl-CoA + H2O <=> 1,4-Dihydroxy-2-naphthoate + CoA (R07262, EC 3.1.2.28). Catalysed by 1,4-dihydroxy-2-naphthoyl-CoA hydrolase: Mjls_2835.
Step 8: 1,4-Dihydroxy-2-naphthoate + all-trans-Polyprenyl diphosphate => Demethylmenaquinol. all-trans-Polyprenyl diphosphate + 1,4-Dihydroxy-2-naphthoate <=> Demethylmenaquinol + Diphosphate + CO2 (R10757, EC 2.5.1.74). Catalysed by 1,4-dihydroxy-2-naphthoate polyprenyltransferase: Mjls_0696.
Step 9: Demethylmenaquinol => Menaquinol. Demethylmenaquinol + S-Adenosyl-L-methionine <=> Menaquinol + S-Adenosyl-L-homocysteine (R09736, EC 2.1.1.163). Catalysed by demethylmenaquinone methyltransferase / 2-methoxy-6-polyprenyl-1,4-benzoquinol methylase: Mjls_0757.

[Further reactions]
2-Methoxy-6-all-trans-polyprenyl-1,4-benzoquinol => 5-Methoxy-2-methyl-3-(all-trans-polyprenyl)benzene-1,4-diol. S-Adenosyl-L-methionine + 2-Methoxy-6-all-trans-polyprenyl-1,4-benzoquinol <=> S-Adenosyl-L-homocysteine + 5-Methoxy-2-methyl-3-(all-trans-polyprenyl)benzene-1,4-diol (R09737, EC 2.1.1.201). Catalysed by demethylmenaquinone methyltransferase / 2-methoxy-6-polyprenyl-1,4-benzoquinol methylase: Mjls_0757.
2-Polyprenyl-6-methoxy-1,4-benzoquinone + S-Adenosyl-L-methionine <=> 2-Polyprenyl-3-methyl-6-methoxy-1,4-benzoquinone + S-Adenosyl-L-homocysteine (R08774). Catalysed by demethylmenaquinone methyltransferase / 2-methoxy-6-polyprenyl-1,4-benzoquinol methylase: Mjls_0757.
